Cardiolipin Biosynthesis CL(18:1(9Z)/14:0/20:3(11Z,14Z,17Z)/20:5(5Z,8Z,11Z,14Z,17Z)) (SMP0213965)

Organism: Homo sapiens
Category: Metabolite Pathway / Metabolic

Summary:
Cardiolipin (CL) is an important component of the inner mitochondrial membrane where it constitutes about 20% of the total lipid composition. It is essential for the optimal function of numerous enzymes that are involved in mitochondrial energy metabolism (Wikipedia). Cardiolipin biosynthesis occurs mainly in the mitochondria, but there also exists an alternative synthesis route for CDP-diacylglycerol that takes place in the endoplasmic reticulum. This second route may supplement this pathway. All membrane-localized enzymes are coloured dark green in the image. First, dihydroxyacetone phosphate (or glycerone phosphate) from glycolysis is used by the cytosolic enzyme glycerol-3-phosphate dehydrogenase [NAD(+)] to synthesize sn-glycerol 3-phosphate. Second, the mitochondrial outer membrane enzyme glycerol-3-phosphate acyltransferase esterifies an acyl-group to the sn-1 position of sn-glycerol 3-phosphate to form 1-acyl-sn-glycerol 3-phosphate (lysophosphatidic acid or LPA). Third, the enzyme 1-acyl-sn-glycerol-3-phosphate acyltransferase converts LPA into phosphatidic acid (PA or 1,2-diacyl-sn-glycerol 3-phosphate) by esterifying an acyl-group to the sn-2 position of the glycerol backbone. PA is then transferred to the inner mitochondrial membrane to continue cardiolipin synthesis. Fourth, magnesium-dependent phosphatidate cytidylyltransferase catalyzes the conversion of PA into CDP-diacylglycerol. Fifth, CDP-diacylglycerol--glycerol-3-phosphate 3-phosphatidyltransferase synthesizes phosphatidylglycerophosphate (PGP). Sixth, phosphatidylglycerophosphatase and protein-tyrosine phosphatase dephosphorylates PGP to form phosphatidylglycerol (PG). Last, cardiolipin synthase catalyzes the synthesis of cardiolipin by transferring a phosphatidyl group from a second CDP-diacylglycerol to PG. It requires a divalent metal cation cofactor.

Reactions among these elements:
1. Dihydroxyacetone phosphate + NADH => Glycerol 3-phosphate + NAD; catalyst: Glycerol-3-phosphate dehydrogenase [NAD(+)], cytoplasmic (GPD1)
2. Oleoyl-CoA + Glycerol 3-phosphate => Coenzyme A + LysoPA(18:1(9Z)/0:0); catalyst: Glycerol-3-phosphate acyltransferase (GPAM), glycerol-3-phosphate acyltransferase

Proteins:
Glycerol-3-phosphate dehydrogenase [NAD(+)], cytoplasmic (GPD1, P21695); 1-Acyl-sn-glycerol-3-phosphate acyltransferase epsilon (AGPAT5, Q9NUQ2); Phosphatidate cytidylyltransferase 2 (CDS2, O95674); CDP-diacylglycerol--glycerol-3-phosphate 3-phosphatidyltransferase, mitochondrial (PGS1, Q32NB8); Phosphatidylglycerophosphatase and protein-tyrosine phosphatase 1 (PTPMT1, Q8WUK0); Cardiolipin synthase (CRLS1, Q9UJA2); Glycerol-3-phosphate acyltransferase

Genes in the diagram:
GPAM

Metabolites:
CDP-DG(18:1(9Z)/14:0); Coenzyme A; Cytidine monophosphate; Cytidine triphosphate; Dihydroxyacetone phosphate; Glycerol 3-phosphate; Hydrogen Ion; LysoPA(18:1(9Z)/0:0); NAD; NADH; Oleoyl-CoA; PA(18:1(9Z)/14:0); PG(16:0/16:0); PGP(18:1(9Z)/14:0); Phosphate; Pyrophosphate; Tetradecanoyl-CoA ; Water

References:
PMID 16678169, PMID 21173190, PMID 22409430, PMID 18238778, PMID 16460752, PMID 24549054, PMID 7772607, PMID 14702039, PMID 17974005